Phycisphaera-mikurensis (paromita98/RECONSTRUCTION-OF-GENOME-SCALE-METABOLIC-MODEL): glucosinolate biosynthesis from hexahomomethionine
Organism: Phycisphaera mikurensis
7 reactions and 1 gene.

1. L-Cysteine hydrogen-sulfide-lyase (deaminating; pyruvate-forming), EC 4.4.1.1, 4.2.1.15
   H2O + L-Cysteine -> Pyruvate + H+ + NH3 + H2S  (cytosol)
   Genes: NC_017080_1_2502710_2501427

2. L-Cystine L-Cysteine-lyase (deaminating), EC 4.4.1.1, 4.2.1.15
   H2O + L-Cystine <-> Pyruvate + NH3 + Thiocysteine  (cytosol)
   Genes: NC_017080_1_2502710_2501427

3. Cystathionine L-homocysteine-lyase (deaminating), EC 4.4.1.13, 4.4.1.6, 4.4.1.8
   H2O + Cystathionine -> Pyruvate + NH3 + Homocysteine  (cytosol)

4. Selenocystathionine L-homocysteine-lyase (deaminating), EC 4.4.1.13, 4.4.1.6, 4.4.1.8
   H2O + Selenocystathionine -> Pyruvate + NH3 + Selenohomocysteine  (cytosol)

5. S-Alkyl-L-cysteine alkylthiol-lyase (deaminating), EC 4.4.1.13, 4.4.1.6, 4.4.1.8
   H+ + H2O + S-Alkyl-L-cysteine -> Pyruvate + NH3 + Alkyl thiol  (cytosol)

6. RS-CH2-CH(NH3+)COO- thiol-lyase (deaminating), EC 4.4.1.13, 4.4.1.6, 4.4.1.8
   H+ + H2O + S-Aryl-L-cysteine -> Pyruvate + NH3 + RSH  (cytosol)

7. L-cystathionine L-homocysteine-lyase (deaminating; pyruvate-forming), EC 4.4.1.13, 4.4.1.6, 4.4.1.8
   H2O + (2R)-2-azaniumyl-4-{[(2R)-2-azaniumyl-2-carboxylatoethyl]sulfanyl}butanoate -> Pyruvate + NH3 + Homocysteine  (cytosol)